2026092.4 (emmamglass/Gardnerella_Pangenome): Glycerolipid metabolism
Organism: Bifidobacteriaceae bacterium GH005
5 reactions and 8 genes.
The model file names no subsystems; reactions are grouped by the subsystem or pathway that their identifiers have in BiGG, VMH, KEGG or MetaCyc, so a group may be only a fragment of its pathway.
Gene identifiers with a prefix, such as gva:HMPREF0424_0678, appear to be sequence matches in KEGG and can belong to other species.

1. Sn-Glycerol-3-Phosphate Phosphohydrolase (rxn00610_c), EC 3.1.3.21
   Glycerol-3-phosphate + H2O -> Glycerol + Phosphate  (cytosol)
   Genes: gva:HMPREF0424_0678 or gom:D7316_01316

2. Phosphatidylglycerol:Membrane-Derived-Oligosaccharide-D-Glucose Glycerophosphotransferase (rxn06850_c), EC 2.7.8.20
   Diglucosyl-diacylglycerol + Phosphatidylglycerol <-> Glycerophosphoglycoglycerolipid + 1,2-Diacyl-sn-glycerol  (cytosol)
   Genes: clj:CLJU_c08770

3. ATP:1,2-diacylglycerol 3-phosphotransferase (rxn06139_c), EC 2.7.1.107
   1,2-Diacyl-sn-glycerol + ATP <-> 1,2-diacyl-sn-glycerol 3-phosphate + ADP + H+  (cytosol)
   Genes: apr:Apre_0330 or bado:BBMN23_0398

4. Acyl-Coa:1-Acyl-Sn-Glycerol-3-Phosphate 2-O-Acyltransferase (rxn06140_c), EC 2.3.1.51
   CoA + 2 H+ + 1,2-diacyl-sn-glycerol 3-phosphate <-> 1-Acyl-sn-glycerol 3-phosphate + Acyl-CoA  (cytosol)
   Genes: aey:CDG81_06980 or gva:HMPREF0424_0688

5. UDPglucose:1,2-diacylglycerol 3-D-glucosyltransferase (rxn06219_c), EC 2.4.1.157, 2.4.1.336
   UDP-glucose + 1,2-Diacyl-sn-glycerol <-> Glcbeta1->3acyl2Gro + UDP  (cytosol)
   Genes: gva:HMPREF0424_1138

Genes: gva:HMPREF0424_0678, gom:D7316_01316, apr:Apre_0330, bado:BBMN23_0398, aey:CDG81_06980, gva:HMPREF0424_0688, clj:CLJU_c08770, gva:HMPREF0424_1138